One subsystem of 1563.0 (lanl/friendlyNets), a genome-scale metabolic model of Desulfosporosinus orientis: 7 reactions and 22 genes.
The model file names no subsystems; reactions are grouped by the subsystem or pathway that their identifiers have in BiGG, VMH, KEGG or MetaCyc, so a group may be only a fragment of its pathway.

- Butyryl-CoA + Acetate ⇌ Butyrate + Acetyl-CoA in the cytosol. Butanoyl-CoA:acetate CoA-transferase (EC 2.8.3.8), encoded by AET67937.1 or AET67936.1.
- ATP + Butyrate ⇌ ADP + Butanoylphosphate in the cytosol. ATP:butanoate 1-phosphotransferase (EC 2.7.2.7), encoded by AET69826.1.
- Phosphate + Butyryl-CoA ⇌ Butanoylphosphate + CoA in the cytosol. butanoyl-CoA:phosphate butanoyltransferase (EC 2.3.1.19), encoded by AET69830.1.
- Butanal + NADH + H+ ⇌ n-Butanol + NAD in the cytosol. rxn02527 (EC 1.1.1.-), encoded by AET68132.1 or AET67455.1.
- ATP + CoA + Acetoacetate → PPi + AMP + H+ + Acetoacetyl-CoA in the cytosol. Acetoacetate:CoA ligase (AMP-forming) (EC 6.2.1.16), encoded by AET69636.1 or AET66557.1 or AET69403.1 or AET70526.1 or AET65892.1 or AET69404.1 or AET69635.1 or AET67136.1 or AET68688.1 or AET68489.1 or AET66556.1 or AET66536.1 or AET67367.1.
- 3-Butenoyl-CoA ⇌ Crotonyl-CoA in the cytosol. Vinylacetyl-CoA delta3-delta2-isomerase (EC 5.3.3.3), encoded by AET66537.1 or AET68095.1.
- BDOH + NAD ⇌ (-)-acetoin + NADH + H+ in the cytosol. (R,R)-Butane-2,3-diol:NAD+ oxidoreductase (EC 1.1.1.4), encoded by AET69763.1.

Subsystem: Butanoate metabolism